UDP-alpha-D-galactose biosynthesis in an organism or community that the file does not name
Subsystem of TRUNC_070 (petemeng/metagenomics-best-practices), a genome-scale metabolic model of an organism or community that the file does not name. It holds 3 reactions and 2 genes.

1. UDPglucose 4-epimerase (rxn00214_c0), EC 5.1.3.2
   UDP-glucose <=> UDP-galactose  (cytosol)
   Genes: TRUNC_070__k141_21507_31 or TRUNC_070__k141_21924_50

2. UDP-N-acetyl-D-glucosamine 4-epimerase (rxn00295_c0), EC 5.1.3.7
   UDP-N-acetylglucosamine <=> UDP-N-acetyl-D-galactosamine  (cytosol)
   Genes: TRUNC_070__k141_21507_31

3. dTDPglucose 4-epimerase (rxn02138_c0), EC 5.1.3.2
   dTDPglucose <=> dTDP-galactose  (cytosol)
   Genes: TRUNC_070__k141_21507_31 or TRUNC_070__k141_21924_50

Genes: TRUNC_070__k141_21507_31, TRUNC_070__k141_21924_50